# Nucleotide metabolism - Methanomicrobium antiquum
KEGG pathway manq01232
Organism: Methanomicrobium antiquum (Prokaryotes > Archaea > Methanobacteriota > Methanomicrobium)
Projected from a reference pathway through KEGG orthologs, so not all of it need apply to this organism.
Class: Pathway map

Pyrimidine ribonucleotide biosynthesis, UMP => UDP/UTP,CDP/CTP (module M00052, complete in this genome)
1) UMP <=> UDP. ATP + UMP <=> ADP + UDP (R00158, EC 2.7.4.22). Catalysed by uridylate kinase: pyrH (L1994_06885).
2) UDP <=> UTP. ATP + UDP <=> ADP + UTP (R00156, EC 2.7.4.6). Catalysed by nucleoside-diphosphate kinase: ndk (L1994_07320).
3) UTP => CTP. ATP + UTP + Ammonia <=> ADP + Orthophosphate + CTP (R00571, EC 6.3.4.2). Catalysed by CTP synthase: pyrG (L1994_01560). Alternatively: ATP + UTP + L-Glutamine + H2O <=> ADP + Orthophosphate + CTP + L-Glutamate (R00573, EC 6.3.4.2). Catalysed by CTP synthase: pyrG.
4) CTP <=> CDP. ATP + CDP <=> ADP + CTP (R00570, EC 2.7.4.6). Catalysed by nucleoside-diphosphate kinase: ndk.

Adenine ribonucleotide biosynthesis, IMP => ADP,ATP (module M00049, complete in this genome)
1) IMP => N6-(1,2-Dicarboxyethyl)-AMP. GTP + IMP + L-Aspartate <=> GDP + Orthophosphate + N6-(1,2-Dicarboxyethyl)-AMP (R01135, EC 6.3.4.4). Catalysed by adenylosuccinate synthase: L1994_11120.
2) N6-(1,2-Dicarboxyethyl)-AMP => AMP. N6-(1,2-Dicarboxyethyl)-AMP <=> Fumarate + AMP (R01083, EC 4.3.2.2). Catalysed by adenylosuccinate lyase: purB (L1994_06710).
3) AMP <=> ADP. ATP + AMP <=> 2 ADP (R00127, EC 2.7.4.3). Catalysed by adenylate kinase: L1994_03085; adenylate kinase: L1994_01580.
4) ADP <=> ATP. ATP + NDP <=> ADP + Nucleoside triphosphate (R00331, EC 2.7.4.6). Catalysed by nucleoside-diphosphate kinase: ndk.

Deoxyribonucleotide biosynthesis, ADP/GDP/CDP/UDP => dATP/dGTP/dCTP/dUTP (module M00053, partly present)
1) ADP => dADP. dADP + Thioredoxin disulfide + H2O <=> Thioredoxin + ADP (R02017, EC 1.17.4.1). Catalysed by ribonucleoside-diphosphate reductase alpha chain: L1994_10615.
2) dADP <=> dATP. ATP + dADP <=> ADP + dATP (R01137, EC 2.7.4.6). Catalysed by nucleoside-diphosphate kinase: ndk.
3) New starting compound: GDP => dGDP. dGDP + Thioredoxin disulfide + H2O <=> GDP + Thioredoxin (R02019, EC 1.17.4.1). Catalysed by ribonucleoside-diphosphate reductase alpha chain: L1994_10615.
4) dGDP <=> dGTP. ATP + dGDP <=> ADP + dGTP (R01857, EC 2.7.4.6). Catalysed by nucleoside-diphosphate kinase: ndk.
5) New starting compound: CDP => dCDP. dCDP + Thioredoxin disulfide + H2O <=> Thioredoxin + CDP (R02024, EC 1.17.4.1). Catalysed by ribonucleoside-diphosphate reductase alpha chain: L1994_10615.
6) dCDP <=> dCTP. ATP + dCDP <=> ADP + dCTP (R02326, EC 2.7.4.6). Catalysed by nucleoside-diphosphate kinase: ndk.
7) New starting compound: UDP <=> dUDP. dUDP + Thioredoxin disulfide + H2O <=> Thioredoxin + UDP (R02018, EC 1.17.4.1). Catalysed by ribonucleoside-diphosphate reductase alpha chain: L1994_10615.
8) dUDP <=> dUTP. ATP + dUDP <=> ADP + dUTP (R02331, EC 2.7.4.6). Catalysed by nucleoside-diphosphate kinase: ndk.

Pyrimidine deoxyribonucleotide biosynthesis, UDP => dTTP (module M00938, partly present)
1) UDP <=> dUDP. Reaction R02018 (L1994_10615), as in step 7 of module M00053.
2) dUDP <=> dUTP. Reaction R02331 (ndk), as in step 8 of module M00053.
3) dUTP => dUMP. Reaction R02100. No gene is listed for this step.
4) dUMP => dTMP. dUMP + 5,10-Methylenetetrahydrofolate <=> Dihydrofolate + dTMP (R02101, EC 2.1.1.45). Catalysed by thymidylate synthase: L1994_08995.
5) dTMP => dTDP. ATP + dTMP <=> ADP + dTDP (R02094, EC 2.7.4.9). Catalysed by dTMP kinase: tmk (L1994_01835).
6) dTDP <=> dTTP. ATP + dTDP <=> ADP + dTTP (R02093, EC 2.7.4.6). Catalysed by nucleoside-diphosphate kinase: ndk.

Guanine ribonucleotide biosynthesis, IMP => GDP,GTP (module M00050, partly present)
1) IMP => Xanthosine 5'-phosphate. IMP + NAD+ + H2O <=> Xanthosine 5'-phosphate + NADH + H+ (R01130, EC 1.1.1.205). Catalysed by IMP dehydrogenase: guaB (L1994_01850).
2) Xanthosine 5'-phosphate => GMP. ATP + Xanthosine 5'-phosphate + Ammonia <=> AMP + Diphosphate + GMP (R01230, EC 6.3.5.2). Catalysed by GMP synthase (glutamine-hydrolysing): guaA (L1994_01565). Alternatively: ATP + Xanthosine 5'-phosphate + L-Glutamine + H2O <=> AMP + Diphosphate + GMP + L-Glutamate (R01231, EC 6.3.5.2). Catalysed by GMP synthase (glutamine-hydrolysing): guaA.
3) GMP <=> GDP. Reaction R00332. No gene is listed for this step.
4) GDP <=> GTP. ATP + GDP <=> ADP + GTP (R00330, EC 2.7.4.6). Catalysed by nucleoside-diphosphate kinase: ndk.

Further reactions
- IMP => Inosine. IMP + H2O <=> Inosine + Orthophosphate (R01126, EC 3.1.3.5). Catalysed by 5'-nucleotidase: L1994_02675; 5'/3'-nucleotidase: surE (L1994_06360); 5'-nucleotidase / UDP-sugar diphosphatase: L1994_00915.
- AMP => Adenosine. AMP + H2O <=> Adenosine + Orthophosphate (R00183, EC 3.1.3.5). Catalysed by 5'-nucleotidase: L1994_02675; 5'/3'-nucleotidase: surE; 5'-nucleotidase / UDP-sugar diphosphatase: L1994_00915.
- GMP => Guanosine. GMP + H2O <=> Guanosine + Orthophosphate (R01227, EC 3.1.3.5). Catalysed by 5'-nucleotidase: L1994_02675; 5'/3'-nucleotidase: surE; 5'-nucleotidase / UDP-sugar diphosphatase: L1994_00915.
- Adenine <=> AMP. AMP + Diphosphate <=> Adenine + 5-Phospho-alpha-D-ribose 1-diphosphate (R00190, EC 2.4.2.7). Catalysed by adenine phosphoribosyltransferase: L1994_09195.
- AMP => Adenine. AMP + Orthophosphate <=> Adenine + D-Ribose 1,5-bisphosphate (R10836, EC 2.4.2.57). Catalysed by AMP phosphorylase: L1994_08825.
- Adenine => Hypoxanthine. Adenine + H2O <=> Hypoxanthine + Ammonia (R01244, EC 3.5.4.2). Catalysed by adenine deaminase: ade (L1994_06300).
- dGTP => Deoxyguanosine. dGTP + H2O <=> Deoxyguanosine + Triphosphate (R01856, EC 3.1.5.1). Catalysed by dGTPase: L1994_05480.
- dGMP => Deoxyguanosine. dGMP + H2O <=> Deoxyguanosine + Orthophosphate (R01968, EC 3.1.3.5). Catalysed by 5'-nucleotidase: L1994_02675; 5'/3'-nucleotidase: surE; 5'-nucleotidase / UDP-sugar diphosphatase: L1994_00915.
- Cytosine => Uracil. Cytosine + H2O <=> Uracil + Ammonia (R00974, EC 3.5.4.1). Catalysed by cytosine/creatinine deaminase: L1994_00105.
- Uracil => UMP. UMP + Diphosphate <=> Uracil + 5-Phospho-alpha-D-ribose 1-diphosphate (R00966, EC 2.4.2.9). Catalysed by uracil phosphoribosyltransferase: upp (L1994_10990).
- UMP => Uridine. UMP + H2O <=> Uridine + Orthophosphate (R00963, EC 3.1.3.5). Catalysed by 5'-nucleotidase: L1994_02675; 5'/3'-nucleotidase: surE; 5'-nucleotidase / UDP-sugar diphosphatase: L1994_00915.
- UMP => Uracil. UMP + Orthophosphate <=> Uracil + D-Ribose 1,5-bisphosphate (R10838, EC 2.4.2.57). Catalysed by AMP phosphorylase: L1994_08825.
- CMP => Cytidine. CMP + H2O <=> Cytidine + Orthophosphate (R00511, EC 3.1.3.5). Catalysed by 5'-nucleotidase: L1994_02675; 5'/3'-nucleotidase: surE; 5'-nucleotidase / UDP-sugar diphosphatase: L1994_00915.
- Cytidine => CMP. ATP + Cytidine <=> ADP + CMP (R00513, EC 2.7.1.213). Catalysed by nucleoside kinase: L1994_07055.
- CMP <=> CDP. ATP + CMP <=> ADP + CDP (R00512, EC 2.7.4.25). Catalysed by CMP/dCMP kinase: L1994_03095.
- CMP => Cytosine. CMP + Orthophosphate <=> Cytosine + D-Ribose 1,5-bisphosphate (R10837, EC 2.4.2.57). Catalysed by AMP phosphorylase: L1994_08825.
- dUMP => dUDP. ATP + dUMP <=> ADP + dUDP (R02098, EC 2.7.4.9). Catalysed by dTMP kinase: tmk.
- dUMP => Deoxyuridine. dUMP + H2O <=> Deoxyuridine + Orthophosphate (R02102, EC 3.1.3.5). Catalysed by 5'-nucleotidase: L1994_02675; 5'/3'-nucleotidase: surE; 5'-nucleotidase / UDP-sugar diphosphatase: L1994_00915.
- dCMP => Deoxycytidine. dCMP + H2O <=> Deoxycytidine + Orthophosphate (R01664, EC 3.1.3.5). Catalysed by 5'-nucleotidase: L1994_02675; 5'/3'-nucleotidase: surE; 5'-nucleotidase / UDP-sugar diphosphatase: L1994_00915.
- dCMP <=> dCDP. ATP + dCMP <=> ADP + dCDP (R01665, EC 2.7.4.25). Catalysed by CMP/dCMP kinase: L1994_03095.
- dCTP => dUTP. dCTP + H2O <=> dUTP + Ammonia (R02325, EC 3.5.4.13). Catalysed by dCTP deaminase: dcd (L1994_06620), L1994_08165.
- dTMP => Thymidine. dTMP + H2O <=> Thymidine + Orthophosphate (R01569, EC 3.1.3.5). Catalysed by 5'-nucleotidase: L1994_02675; 5'/3'-nucleotidase: surE; 5'-nucleotidase / UDP-sugar diphosphatase: L1994_00915.
- Inosine <=> IMP. ATP + Inosine <=> ADP + IMP (R01131, EC 2.7.1.73). Catalysed by nucleoside kinase: L1994_07055.
- Xanthosine 5'-phosphate => Xanthosine. Xanthosine 5'-phosphate + H2O <=> Xanthosine + Orthophosphate (R02719, EC 3.1.3.5). Catalysed by 5'-nucleotidase: L1994_02675; 5'/3'-nucleotidase: surE; 5'-nucleotidase / UDP-sugar diphosphatase: L1994_00915.
- ATP => dATP. ATP + Formate <=> dATP + CO2 + H2O (R11634, EC 1.1.98.6). Catalysed by ribonucleoside-triphosphate reductase (formate): nrdD (L1994_06540).
- GTP => dGTP. GTP + Formate <=> dGTP + CO2 + H2O (R11633, EC 1.1.98.6). Catalysed by ribonucleoside-triphosphate reductase (formate): nrdD.
- UTP => dUTP. UTP + Formate <=> dUTP + CO2 + H2O (R11635, EC 1.1.98.6). Catalysed by ribonucleoside-triphosphate reductase (formate): nrdD.
- CTP => dCTP. CTP + Formate <=> dCTP + CO2 + H2O (R11636, EC 1.1.98.6). Catalysed by ribonucleoside-triphosphate reductase (formate): nrdD.
- Guanosine <=> GMP. ATP + Guanosine <=> ADP + GMP (R01228, EC 2.7.1.73). Catalysed by nucleoside kinase: L1994_07055.
- XTP => Xanthosine 5'-phosphate. XTP + H2O <=> Xanthosine 5'-phosphate + Diphosphate (R02720, EC 3.6.1.66). Catalysed by XTP/dITP diphosphohydrolase: rdgB (L1994_10470).
- dIDP <=> dITP. ATP + dIDP <=> ADP + dITP (R03530, EC 2.7.4.6). Catalysed by nucleoside-diphosphate kinase: ndk.
- dITP => 2'-Deoxyinosine 5'-phosphate. dITP + H2O <=> 2'-Deoxyinosine 5'-phosphate + Diphosphate (R03531, EC 3.6.1.66). Catalysed by XTP/dITP diphosphohydrolase: rdgB.
- 2'-Deoxyinosine 5'-phosphate => Deoxyinosine. 2'-Deoxyinosine 5'-phosphate + H2O <=> Deoxyinosine + Orthophosphate (R12958, EC 3.1.3.5). Catalysed by 5'-nucleotidase: L1994_02675; 5'/3'-nucleotidase: surE; 5'-nucleotidase / UDP-sugar diphosphatase: L1994_00915.
- IDP <=> ITP. ATP + IDP <=> ADP + ITP (R00722, EC 2.7.4.6). Catalysed by nucleoside-diphosphate kinase: ndk.
- dAMP <=> dADP. ATP + dAMP <=> ADP + dADP (R01547, EC 2.7.4.3). Catalysed by adenylate kinase: L1994_03085; adenylate kinase: L1994_01580.
- dAMP => Deoxyadenosine. dAMP + H2O <=> Deoxyadenosine + Orthophosphate (R02088, EC 3.1.3.5). Catalysed by 5'-nucleotidase: L1994_02675; 5'/3'-nucleotidase: surE; 5'-nucleotidase / UDP-sugar diphosphatase: L1994_00915.

Modules complete in this genome
- Adenine ribonucleotide biosynthesis, IMP => ADP,ATP (M00049)
- Pyrimidine ribonucleotide biosynthesis, UMP => UDP/UTP,CDP/CTP (M00052)
